A KEGG organism pathway
Organism: Bacillus thuringiensis YWC2-8 (Prokaryotes > Bacteria > Bacilli > Bacillus)
Projected from a reference pathway through KEGG orthologs, so not all of it need apply to this organism.
Only part of this genome's gene assignments is listed here.

## Genes
* ligA (AQ980_29260): DNA ligase (NAD+) [K01972; EC 6.5.1.2]
* dnaE (AQ980_06855): DNA polymerase III subunit alpha [K02337; EC 2.7.7.7]
* AQ980_01690: DNA polymerase III subunit gamma/tau [K02343; EC 2.7.7.7]
* AQ980_08930: exodeoxyribonuclease VII small subunit [K03602; EC 3.1.11.6]
* polC (AQ980_10840): DNA polymerase III subunit alpha, Gram-positive type [K03763; EC 2.7.7.7]

This pathway is Mismatch repair - Bacillus thuringiensis YWC2-8.
KEGG pathway bthy03430
Class: Genetic Information Processing > Replication and repair

DNA mismatch repair (MMR) is a highly conserved biological pathway that plays a key role in maintaining genomic stability. MMR corrects DNA mismatches generated during DNA replication, thereby preventing mutations from becoming permanent in dividing cells. MMR also suppresses homologous recombination and was recently shown to play a role in DNA damage signaling. Defects in MMR are associated with genome-wide instability, predisposition to certain types of cancer including HNPCC, resistance to certain chemotherapeutic agents, and abnormalities in meiosis and sterility in mammalian systems. The Escherichia coli MMR pathway has been extensively studied and is well characterized. In E. coli, the mismatch-activated MutS-MutL-ATP complex licenses MutH to incise the nearest unmethylated GATC sequence. UvrD and an exonuclease generate a gap. This gap is filled by pol III and DNA ligase. The GATC sites are then methylated by Dam. Several human MMR proteins have been identified based on their homology to E. coli MMR proteins. These include human homologs of MutS and MutL. Although E. coli MutS and MutL proteins are homodimers, human MutS and MutL homologs are heterodimers. The role of hemimethylated dGATC sites as a signal for strand discrimination is not conserved from E. coli to human. Human MMR is presumed to be nick-directed in vivo, and is thought to discriminate daughter and template strands using a strand-specific nick.
